AGORA2 Escherichia coli KTE200: Phenylpropanoid biosynthesis
Organism: Escherichia coli KTE200
4 reactions and 2 genes.

- Coniferaldehyde + Water + Nicotinamide adenine dinucleotide phosphate <-> Ferulate + 2 proton + Nicotinamide adenine dinucleotide phosphate - reduced in the cytosol. Coniferyl aldehyde:NADP oxidoreductase, encoded by WP_001299679.1 or A15A_RS16025.
- Coniferaldehyde + Water + Nicotinamide adenine dinucleotide <-> Ferulate + 2 proton + Nicotinamide adenine dinucleotide - reduced in the cytosol. Coniferyl aldehyde:NAD oxidoreductase, encoded by A15A_RS16025 or WP_001299679.1.
- Water + Nicotinamide adenine dinucleotide phosphate + Sinapaldehyde <-> 2 proton + Nicotinamide adenine dinucleotide phosphate - reduced + Sinapate in the cytosol. sinapoyl aldehyde:NADP oxidoreductase, encoded by A15A_RS16025 or WP_001299679.1.
- Water + Nicotinamide adenine dinucleotide + Sinapaldehyde <-> 2 proton + Nicotinamide adenine dinucleotide - reduced + Sinapate in the cytosol. sinapoyl aldehyde:NAD oxidoreductase, encoded by WP_001299679.1 or A15A_RS16025.